A KEGG organism pathway
Organism: Chromobacterium vaccinii (Prokaryotes > Bacteria > Betaproteobacteria > Chromobacterium)
Genes are placed on KEGG's reference pathway by orthology. The organism may not use every step.
Only part of this genome's gene assignments is listed here.

Reaction sequence 1:
Step 1: D-Fructose 6-phosphate => D-Glucosamine 6-phosphate. L-Glutamine + D-Fructose 6-phosphate <=> L-Glutamate + D-Glucosamine 6-phosphate (R00768, EC 2.6.1.16). Catalysed by glutamine---fructose-6-phosphate transaminase (isomerizing): BKX93_11975, BKX93_12555.
Step 2: D-Glucosamine 6-phosphate => alpha-D-Glucosamine 1-phosphate. alpha-D-Glucosamine 1-phosphate <=> D-Glucosamine 6-phosphate (R02060, EC 5.4.2.10). Catalysed by phosphoglucosamine mutase: BKX93_09795.
Step 3: alpha-D-Glucosamine 1-phosphate => N-Acetyl-alpha-D-glucosamine 1-phosphate. Acetyl-CoA + alpha-D-Glucosamine 1-phosphate <=> CoA + N-Acetyl-alpha-D-glucosamine 1-phosphate (R05332, EC 2.3.1.157). Catalysed by bifunctional UDP-N-acetylglucosamine pyrophosphorylase / glucosamine-1-phosphate N-acetyltransferase: BKX93_06270, BKX93_11985.
Step 4: N-Acetyl-alpha-D-glucosamine 1-phosphate => UDP-N-acetyl-alpha-D-glucosamine. UTP + N-Acetyl-alpha-D-glucosamine 1-phosphate <=> Diphosphate + UDP-N-acetyl-alpha-D-glucosamine (R00416, EC 2.7.7.23). Catalysed by bifunctional UDP-N-acetylglucosamine pyrophosphorylase / glucosamine-1-phosphate N-acetyltransferase: BKX93_06270, BKX93_11985.
Step 5: UDP-N-acetyl-alpha-D-glucosamine => UDP-N-acetyl-3-(1-carboxyvinyl)-D-glucosamine. Phosphoenolpyruvate + UDP-N-acetyl-alpha-D-glucosamine <=> UDP-N-acetyl-3-(1-carboxyvinyl)-D-glucosamine + Orthophosphate (R00660, EC 2.5.1.7). Catalysed by UDP-N-acetylglucosamine 1-carboxyvinyltransferase: BKX93_13195.
Step 6: UDP-N-acetyl-3-(1-carboxyvinyl)-D-glucosamine => UDP-N-acetylmuramate. UDP-N-acetylmuramate + NAD+ <=> UDP-N-acetyl-3-(1-carboxyvinyl)-D-glucosamine + NADH + H+ (R03191, EC 1.3.1.98). Catalysed by UDP-N-acetylmuramate dehydrogenase: BKX93_21135. Alternatively: UDP-N-acetylmuramate + NADP+ <=> UDP-N-acetyl-3-(1-carboxyvinyl)-D-glucosamine + NADPH + H+ (R03192, EC 1.3.1.98). Catalysed by UDP-N-acetylmuramate dehydrogenase: BKX93_21135.

Reaction sequence 2:
Step 1: Sedoheptulose 7-phosphate <=> D-glycero-beta-D-manno-Heptose 7-phosphate (R05645, EC 5.3.1.28). Catalysed by D-sedoheptulose 7-phosphate isomerase: BKX93_12085, BKX93_13650.
Step 2: D-glycero-beta-D-manno-Heptose 7-phosphate => D-glycero-beta-D-manno-Heptose 1,7-bisphosphate. ATP + D-glycero-beta-D-manno-Heptose 7-phosphate <=> ADP + D-glycero-beta-D-manno-Heptose 1,7-bisphosphate (R05646, EC 2.7.1.167). Catalysed by D-glycero-beta-D-manno-heptose-7-phosphate kinase: BKX93_05905.
Step 3: D-glycero-beta-D-manno-Heptose 1,7-bisphosphate => D-glycero-beta-D-manno-Heptose 1-phosphate. D-glycero-beta-D-manno-Heptose 1,7-bisphosphate + H2O <=> D-glycero-beta-D-manno-Heptose 1-phosphate + Orthophosphate (R05647, EC 3.1.3.82). Catalysed by D-glycero-D-manno-heptose 1,7-bisphosphate phosphatase: BKX93_21515.
Step 4: D-glycero-beta-D-manno-Heptose 1-phosphate => ADP-D-glycero-beta-D-manno-heptose. ATP + D-glycero-beta-D-manno-Heptose 1-phosphate <=> Diphosphate + ADP-D-glycero-beta-D-manno-heptose (R05644, EC 2.7.7.70). Catalysed by D-glycero-beta-D-manno-heptose 1-phosphate adenylyltransferase: BKX93_12945.
Step 5: ADP-D-glycero-beta-D-manno-heptose <=> ADP-L-glycero-beta-D-manno-heptose (R05176, EC 5.1.3.20). Catalysed by ADP-L-glycero-D-manno-heptose 6-epimerase: BKX93_05895.

Reaction sequence 3:
Step 1: D-Ribulose 5-phosphate => D-Arabinose 5-phosphate. D-Arabinose 5-phosphate <=> D-Ribulose 5-phosphate (R01530, EC 5.3.1.13). Catalysed by arabinose-5-phosphate isomerase: BKX93_07365, BKX93_12590.
Step 2: D-Arabinose 5-phosphate => 3-Deoxy-D-manno-octulosonate 8-phosphate. 3-Deoxy-D-manno-octulosonate 8-phosphate + Orthophosphate <=> Phosphoenolpyruvate + D-Arabinose 5-phosphate + H2O (R03254, EC 2.5.1.55). Catalysed by 2-dehydro-3-deoxyphosphooctonate aldolase (KDO 8-P synthase): BKX93_04245.
Step 3: 3-Deoxy-D-manno-octulosonate 8-phosphate => 3-Deoxy-D-manno-octulosonate. 3-Deoxy-D-manno-octulosonate 8-phosphate + H2O <=> 3-Deoxy-D-manno-octulosonate + Orthophosphate (R03350, EC 3.1.3.45). Catalysed by 3-deoxy-D-manno-octulosonate 8-phosphate phosphatase (KDO 8-P phosphatase): BKX93_07370.
Step 4: 3-Deoxy-D-manno-octulosonate => CMP-3-deoxy-D-manno-octulosonate. CTP + 3-Deoxy-D-manno-octulosonate <=> Diphosphate + CMP-3-deoxy-D-manno-octulosonate (R03351, EC 2.7.7.38). Catalysed by 3-deoxy-manno-octulosonate cytidylyltransferase (CMP-KDO synthetase): BKX93_07450.

Reaction sequence 4:
Step 1: D-Glucose 1-phosphate => dTDP-glucose. dTTP + D-Glucose 1-phosphate <=> Diphosphate + dTDP-glucose (R02328, EC 2.7.7.24). Catalysed by glucose-1-phosphate thymidylyltransferase: BKX93_10750.
Step 2: dTDP-glucose => dTDP-4-oxo-6-deoxy-D-glucose. dTDP-glucose <=> dTDP-4-oxo-6-deoxy-D-glucose + H2O (R06513, EC 4.2.1.46). Catalysed by dTDP-glucose 4,6-dehydratase: BKX93_10740.
Step 3: dTDP-4-oxo-6-deoxy-D-glucose <=> dTDP-4-dehydro-beta-L-rhamnose (R06514, EC 5.1.3.13). Catalysed by dTDP-4-dehydrorhamnose 3,5-epimerase: BKX93_10755.
Step 4: dTDP-4-dehydro-beta-L-rhamnose => dTDP-L-rhamnose. dTDP-L-rhamnose + NADP+ <=> dTDP-4-dehydro-beta-L-rhamnose + NADPH + H+ (R02777, EC 1.1.1.133). Catalysed by dTDP-4-dehydrorhamnose reductase: BKX93_10745.

Reaction sequence 5:
Step 1: 1,6-Anhydro-N-acetyl-beta-muramate => N-Acetylmuramic acid 6-phosphate. ATP + 1,6-Anhydro-N-acetyl-beta-muramate + H2O <=> ADP + N-Acetylmuramic acid 6-phosphate (R12755, EC 2.7.1.170). Catalysed by anhydro-N-acetylmuramic acid kinase: BKX93_03100.
Step 2: N-Acetylmuramic acid 6-phosphate => N-Acetylmuramate. N-Acetylmuramic acid 6-phosphate + H2O <=> N-Acetylmuramate + Orthophosphate (R11785, EC 3.1.3.105). Catalysed by N-acetyl-D-muramate 6-phosphate phosphatase: BKX93_06210.
Step 3: N-Acetylmuramate => N-Acetylmuramic acid alpha-1-phosphate. N-Acetylmuramate + ATP <=> N-Acetylmuramic acid alpha-1-phosphate + ADP (R11024, EC 2.7.1.221). Catalysed by N-acetylmuramate 1-kinase: BKX93_16300.
Step 4: N-Acetylmuramic acid alpha-1-phosphate => UDP-N-acetylmuramate. N-Acetylmuramic acid alpha-1-phosphate + UTP <=> UDP-N-acetylmuramate + Diphosphate (R11025, EC 2.7.7.99). Catalysed by N-acetyl-alpha-D-muramate 1-phosphate uridylyltransferase: BKX93_16310.

Reaction sequence 6:
Step 1: alpha-D-Glucose => alpha-D-Glucose 6-phosphate. ATP + alpha-D-Glucose <=> ADP + alpha-D-Glucose 6-phosphate (R01786, EC 2.7.1.2). Catalysed by glucokinase: BKX93_14700.
Step 2: alpha-D-Glucose 6-phosphate => D-Glucose 1-phosphate. D-Glucose 1-phosphate <=> alpha-D-Glucose 6-phosphate (R00959, EC 5.4.2.2). Catalysed by phosphomannomutase / phosphoglucomutase: BKX93_00825.
Step 3: D-Glucose 1-phosphate => UDP-glucose. UTP + D-Glucose 1-phosphate <=> Diphosphate + UDP-glucose (R00289, EC 2.7.7.9). Catalysed by UTP--glucose-1-phosphate uridylyltransferase: BKX93_10260.

Reaction sequence 7:
Step 1: UDP-glucose => UDP-glucuronate. UDP-glucose + H2O + 2 NAD+ <=> UDP-glucuronate + 2 NADH + 2 H+ (R00286, EC 1.1.1.22). Catalysed by UDPglucose 6-dehydrogenase: BKX93_05910.
Step 2: UDP-glucuronate <=> UDP-D-galacturonate (R01385, EC 5.1.3.6). Catalysed by UDP-glucuronate 4-epimerase: BKX93_10880.

Reaction sequence 8 (genes listed for only part of it):
Step 1: D-Glucose 1-phosphate => CDP-glucose. CTP + D-Glucose 1-phosphate <=> Diphosphate + CDP-glucose (R00956, EC 2.7.7.33). Catalysed by glucose-1-phosphate cytidylyltransferase: BKX93_10215.
Step 2: CDP-glucose => CDP-4-dehydro-6-deoxy-D-glucose. CDP-glucose <=> CDP-4-dehydro-6-deoxy-D-glucose + H2O (R02426, EC 4.2.1.45). Catalysed by CDP-glucose 4,6-dehydratase: BKX93_10210.
Step 3: CDP-4-dehydro-6-deoxy-D-glucose => CDP-4-dehydro-3,6-dideoxy-D-glucose. CDP-4-dehydro-3,6-dideoxy-D-glucose + NAD+ + H2O <=> CDP-4-dehydro-6-deoxy-D-glucose + NADH + H+ (R03391, EC 1.17.1.1). Catalysed by CDP-4-dehydro-6-deoxyglucose reductase, E3: BKX93_09735, BKX93_17155; CDP-4-dehydro-6-deoxyglucose reductase, E1: BKX93_10205. Alternatively: CDP-4-dehydro-3,6-dideoxy-D-glucose + NADP+ + H2O <=> CDP-4-dehydro-6-deoxy-D-glucose + NADPH + H+ (R03392, EC 1.17.1.1). Catalysed by CDP-4-dehydro-6-deoxyglucose reductase, E3: BKX93_09735, BKX93_17155; CDP-4-dehydro-6-deoxyglucose reductase, E1: BKX93_10205.
Step 4: CDP-4-dehydro-3,6-dideoxy-D-glucose => CDP-3,6-dideoxy-D-glucose. Reaction R04265.
Step 5: CDP-3,6-dideoxy-D-glucose => CDP-3,6-dideoxy-D-mannose. Reaction R04266.

Reaction sequence 9 (genes listed for only part of it):
Step 1: UDP-N-acetyl-alpha-D-glucosamine => UDP-N-acetyl-2-amino-2-deoxy-D-glucuronate. UDP-N-acetyl-alpha-D-glucosamine + 2 NAD+ + H2O <=> UDP-N-acetyl-2-amino-2-deoxy-D-glucuronate + 2 NADH + 2 H+ (R00421, EC 1.1.1.136). Catalysed by UDP-N-acetyl-D-glucosamine dehydrogenase: BKX93_16805.
Step 2: UDP-N-acetyl-2-amino-2-deoxy-D-glucuronate => UDP-2-acetamido-2-deoxy-alpha-D-ribo-hex-3-uluronate. UDP-N-acetyl-2-amino-2-deoxy-D-glucuronate + NAD+ <=> UDP-2-acetamido-2-deoxy-alpha-D-ribo-hex-3-uluronate + NADH + H+ (R10140, EC 1.1.1.335). Catalysed by UDP-N-acetyl-2-amino-2-deoxyglucuronate dehydrogenase: BKX93_16815.
Step 3: UDP-2-acetamido-2-deoxy-alpha-D-ribo-hex-3-uluronate => UDP-2-acetamido-3-amino-2,3-dideoxy-alpha-D-glucuronate. UDP-2-acetamido-2-deoxy-alpha-D-ribo-hex-3-uluronate + L-Glutamate <=> UDP-2-acetamido-3-amino-2,3-dideoxy-alpha-D-glucuronate + 2-Oxoglutarate (R10141, EC 2.6.1.98). Catalysed by UDP-2-acetamido-2-deoxy-ribo-hexuluronate aminotransferase: BKX93_16830.
Step 4: UDP-2-acetamido-3-amino-2,3-dideoxy-alpha-D-glucuronate => UDP-2,3-diacetamido-2,3-dideoxy-alpha-D-glucuronate. Acetyl-CoA + UDP-2-acetamido-3-amino-2,3-dideoxy-alpha-D-glucuronate <=> CoA + UDP-2,3-diacetamido-2,3-dideoxy-alpha-D-glucuronate (R10100, EC 2.3.1.201). Catalysed by UDP-2-acetamido-3-amino-2,3-dideoxy-glucuronate N-acetyltransferase: BKX93_16825.
Step 5: UDP-2,3-diacetamido-2,3-dideoxy-alpha-D-glucuronate => UDP-2,3-diacetamido-2,3-dideoxy-alpha-D-mannuronate. Reaction R09600.

Reaction sequence 10 (genes listed for only part of it):
Step 1: D-Fructose 6-phosphate <=> D-Mannose 6-phosphate. D-Mannose 6-phosphate <=> D-Fructose 6-phosphate (R00772, EC 5.3.1.8). Catalysed by mannose-6-phosphate isomerase: BKX93_01435.
Step 2: D-Mannose 6-phosphate <=> D-Mannose 1-phosphate (R01818, EC 5.4.2.8). Catalysed by phosphomannomutase / phosphoglucomutase: BKX93_00825.
Step 3: D-Mannose 1-phosphate => GDP-mannose. Reaction R00885.
Step 4: GDP-mannose => GDP-4-dehydro-6-deoxy-D-mannose. GDP-mannose <=> GDP-4-dehydro-6-deoxy-D-mannose + H2O (R00888, EC 4.2.1.47). Catalysed by GDPmannose 4,6-dehydratase: BKX93_10775.
Step 5: GDP-4-dehydro-6-deoxy-D-mannose => GDP-4-amino-4,6-dideoxy-alpha-D-mannose. GDP-4-amino-4,6-dideoxy-alpha-D-mannose + 2-Oxoglutarate <=> GDP-4-dehydro-6-deoxy-D-mannose + L-Glutamate (R10460, EC 2.6.1.102). Catalysed by perosamine synthetase: BKX93_20045, BKX93_20055.

Reaction sequence 11 (genes listed for only part of it):
Step 1: Sedoheptulose 7-phosphate <=> D-glycero-alpha-D-manno-Heptose 7-phosphate (R09769, EC 5.3.1.28). Catalysed by D-sedoheptulose 7-phosphate isomerase: BKX93_12085, BKX93_13650.
Step 2: D-glycero-alpha-D-manno-Heptose 7-phosphate => D-glycero-alpha-D-manno-Heptose 1,7-bisphosphate. Reaction R09770.
Step 3: D-glycero-alpha-D-manno-Heptose 1,7-bisphosphate => D-glycero-alpha-D-manno-Heptose 1-phosphate. D-glycero-alpha-D-manno-Heptose 1,7-bisphosphate + H2O <=> D-glycero-alpha-D-manno-Heptose 1-phosphate + Orthophosphate (R09771, EC 3.1.3.83). Catalysed by D-glycero-D-manno-heptose 1,7-bisphosphate phosphatase: BKX93_21515.
Step 4: D-glycero-alpha-D-manno-Heptose 1-phosphate => GDP-D-glycero-alpha-D-manno-heptose. Reaction R09772.

Further reactions:
  UDP-N-acetyl-alpha-D-glucosamine => UDP-2-acetamido-4-dehydro-2,6-dideoxyglucose. UDP-N-acetyl-alpha-D-glucosamine <=> UDP-2-acetamido-4-dehydro-2,6-dideoxyglucose + H2O (R10266, EC 4.2.1.135). Catalysed by UDP-N-acetylglucosamine 4,6-dehydratase: BKX93_16880.
  UDP-glucose <=> UDP-alpha-D-galactose (R00291, EC 5.1.3.2). Catalysed by UDP-glucose 4-epimerase: BKX93_12635.
  alpha-D-Glucose 6-phosphate <=> D-Fructose 6-phosphate (R13199, EC 5.3.1.9). Catalysed by glucose-6-phosphate isomerase: BKX93_02405, BKX93_14690.
  N-Acetyl-D-glucosamine => N-Acetyl-alpha-D-glucosamine 1-phosphate. N-Acetyl-D-glucosamine + ATP <=> N-Acetyl-alpha-D-glucosamine 1-phosphate + ADP (R08968, EC 2.7.1.162, 2.7.1.-). Catalysed by N-acetylmuramate 1-kinase: BKX93_16300.
  D-Fructose => D-Fructose 6-phosphate. ATP + D-Fructose <=> ADP + D-Fructose 6-phosphate (R00760, EC 2.7.1.4). Catalysed by fructokinase: BKX93_20145.

The pathway described above: Biosynthesis of nucleotide sugars - Chromobacterium vaccinii
KEGG pathway cvc01250
Class: Pathway map

Modules complete in this genome:
  CMP-KDO biosynthesis, ribulose-5P => CMP-KDO (M00063)
  ADP-LDmanHep biosynthesis, sedoheptulose-7P => ADP-LDmanHep (M00064)
  UDP-Glc biosynthesis, Glc => UDP-Glc (M00549)
  dTDP-L-Rha biosynthesis, Glc-1P => dTDP-L-Rha (M00793)
  UDP-GlcNAc biosynthesis, prokaryotes, Fru-6P => UDP-GlcNAc (M00909)
  UDP-MurNAc biosynthesis, Fru-6P => UDP-MurNAc (M00995)
  UDP-GlcA/GalA biosynthesis, UDP-Glc => UDP-GlcA => UDP-GalA (M00999)
  UDP-MurNAc biosynthesis, anhMurNAc => UDP-MurNAc (M00996)
